bin_38 (msysbio/microbetag): genome-scale metabolic model of an organism or community that the file does not name
File bin_38.xml in the GitHub repository msysbio/microbetag.

The model has 2065 reactions, 1442 metabolites and 702 genes. Metabolites by compartment: cytosol 990, periplasm 230, extracellular space 222.
The model file names no subsystems; reactions are grouped by the subsystem or pathway that their identifiers have in BiGG, VMH, KEGG or MetaCyc, so a group may be only a fragment of its pathway.

Subsystems (reactions, genes):
- Reactions with no subsystem: 227, 11
- Transport, Inner Membrane: 165, 60
- Fatty Acid Metabolism: 130, 8
- Cofactor and Prosthetic Group Biosynthesis: 120, 102
- Transport: 105, 40
- Glycerophospholipid metabolism: 97, 13
- Nucleotide Salvage Pathway: 91, 53
- Alternate Carbon Metabolism: 72, 54
- PHAs Metabolism: 72, 3
- Transport, Outer Membrane Porin: 56, 1
- Membrane Lipid Metabolism: 56, 16
- Transport, Outer Membrane: 55, 14
- Inorganic Ion Transport and Metabolism: 49, 36
- Cell Envelope Biosynthesis: 44, 24
- Oxidative Phosphorylation: 30, 44
- Cholesterol degradation: 29, 1
- Murein Recycling: 29, 22
- Arginine and proline metabolism: 28, 21
- Amino Acid Metabolism: 27, 4
- Purine and Pyrimidine Biosynthesis: 26, 24
- Transport, extracellular: 21, 12
- Valine, leucine, and isoleucine metabolism: 20, 15
- Tyrosine, Tryptophan, and Phenylalanine Metabolism: 19, 20
- Methionine Metabolism: 17, 19
- Glycolysis / Gluconeogenesis: 17, 24
- Transport, solvent extrusion: 16, 10
- Threonine and Lysine Metabolism: 16, 17
- Histidine metabolism: 15, 14
- Pyruvate metabolism: 14, 11
- Pentose phosphate pathway: 14, 13
- Cysteine Metabolism: 13, 18
- Folate Metabolism: 13, 14
- Murein Biosynthesis: 12, 9
- Lysine metabolism: 11, 7
- Citric Acid Cycle: 11, 18
- Alternate Carbon and Nitrogen source, D Amino acids Metabolism: 10, 2
- Lipids: 10, 5
- Glycine and Serine Metabolism: 10, 10
- ATP-driven transport: 10, 2
- Alternate Carbon and Nitrogen source, Amines and Polyamines Metabolism: 10, 2
- Amino acids and related molecules: 9, 3
- Xenobiotic tolerance: 9, 4
- Valine, leucine and isoleucine degradation: 9, 12
- Butanoate metabolism: 8, 5
- Fatty Acid Degradation: 8, 6
- Alanine and Aspartate Metabolism: 8, 12
- Metabolite Repair: 8, 2
- Alternate Carbon, Levulinate Metabolism: 7, 1
- Exchange and demand reactions: 7, 0
- Fatty acid activation: 7, 1
- Iron uptake and metabolism: 7, 3
- Anaplerotic Reactions: 7, 7
- Fructose and mannose metabolism: 6, 3
- Selenoamino acid metabolism: 6, 5
- Nucleotide Metabolism: 5, 6
- Glycine, serine and threonine metabolism: 5, 6
- Methylglyoxal Metabolism: 5, 5
- Phenylalanine, tyrosine and tryptophan biosynthesis: 5, 5
- Heavy Metal Tolerance: 5, 3
- Cofactor and Prosthetic Group Metabolism: 5, 9
- Tyrosine metabolism: 4, 3
- Transport, ABC system: 4, 2
- Nucleotides: 4, 4
- Purine metabolism: 4, 2
- Central Metabolism: 4, 3
- Fatty acid synthesis: 4, 2
- Glutamate metabolism: 4, 5
- Secondary transporters: 3, 4
- Riboflavin metabolism: 3, 3
- Nitrogen metabolism: 3, 3
- Purine metabolism (De novo): 3, 4
- Cell Envelope Biosynthesis, Cellulose Metabolism: 3, 5
- Galactose metabolism: 3, 1
- Folate biosynthesis: 3, 3
- Terpenoid backbone biosynthesis: 3, 2
- Vitamins and Cofactor Biosynthesis: 3, 1
- Starch and sucrose metabolism: 3, 3
- Mannan Metabolism: 3, 1
- Alternate Carbon and Nitrogen source, Dipeptide Metabolism: 2, 1
- Purine synthesis: 2, 1
- TCA cycle: 2, 2
- Stickland Reaction: 2, 1
- Tryptophan metabolism: 2, 2
- Propanoate metabolism: 2, 1
- Methionine Salvage: 2, 1
- Lipid Metabolism: 2, 1
- Aromatic Compound degradation: 2, 0
- ROS Detoxification: 2, 3
- Other Amino Acid Metabolism: 2, 4
- Pyrimidine metabolism: 2, 2
- NAD Metabolism: 2, 2
- Glutathione metabolism: 2, 3
- Glyoxylate and dicarboxylate metabolism: 2, 1
- Amino acid metabolism: Valine, Leucine and Isoleucine biosynthesis: 2, 1
- Channel-type facilitator: 2, 1
- Biomass and maintenance functions: 2, 2
- Gluconeogenesis: 2, 2
- Phenylalanine metabolism: 2, 1
- Inorganic polyphosphates metabolism: 2, 1
- Ubiquinone and other terpenoid-quinone biosynthesis: 1, 0
- Glyoxylate Metabolism: 1, 0
- Alanine, aspartate and glutamate metabolism: 1, 0
- Energy Production and Conversion: 1, 1
- Coenzymes and prosthetic groups: 1, 1
- Glycerolipid metabolism: 1, 1
- Carbohydrate Metabolism: 1, 1
- Ubiquinone Biosynthesis: 1, 1
- Cofactor and Prosthetic Group Biosynthesis, Pantothenate and CoA Biosynthesis: 1, 1
- Sulfur metabolism: 1, 3
- Carbon metabolism: 1, 0
- Sulfite metabolism: 1, 1
- Transport of unknown mechanism: 1, 0
- Lysine biosynthesis: 1, 1
- Membrane Metabolism: 1, 0
- Putative Transporters: 1, 0
- Amino acid metabolism: Alanine, Aspartate and Glutamate metabolism: 1, 1
- Aromatic Compounds Degradation, Toluene Pathway: 1, 0
- Citrate cycle (TCA cycle): 1, 1
- Fatty acid elongation: 1, 1
- L-alpha-aminoadipic acid (L-AAA) biosynthesis: 1, 0
- Alternate Carbon: 1, 1
- Cofactor and Prosthetic Group Biosynthesis, Terpenoid backbone biosynthesis: 1, 1
- Carbohydrates and related molecules: 1, 1
- Nicotinate and nicotinamide metabolism: 1, 1
- Other: 1, 0
- Redox Metabolism: 1, 1
- Lysine degradation: 1, 1
- D-Arginine and D-ornithine metabolism: 1, 0
- Aromatic Acid Breakdown: 1, 0
- Aromatic Compounds Degradation, Phenylacetyl CoA Catabolom: 1, 0
- Glyoxylate Biosynthesis: 1, 0
- Aromatic Compounds Degradation, Homogentisate pathway: 1, 1
- Translation: 1, 1
- Vitamin B6 metabolism: 1, 1
- Pyridoxine Metabolism: 1, 1
- PEP-dependent transporter: 1, 1
- Glycogen and sucrose metabolism: 1, 0
- Phosphate and sulfur: 1, 2

Biomass reaction Biomass reaction: 0.000223 10-Formyltetrahydrofolate + 0.513689 L-Alanine + 0.000223 S-Adenosyl-L-methionine + 0.295792 L-Arginine + 0.241055 L-Asparagine + 0.241055 L-Aspartate + 54.1248 ATP + 0.005205 Calcium + 0.005205 Chloride + 0.000576 Coenzyme A + 0.0001 Co2+ + 0.133508 CTP + 0.000709 Copper + 0.09158 L-Cysteine + 0.026166 DATP + 0.027017 DCTP + 0.027017 DGTP + 0.026166 DTTP + 0.000223 Flavin adenine dinucleotide oxidized + 0.006715 Fe2+ + 0.007808 Iron (Fe3+) + 0.26316 L-Glutamine + 0.26316 L-Glutamate + 0.612638 Glycine + 0.215096 GTP + 48.6015 H2O + 0.094738 L-Histidine + 0.290529 L-Isoleucine + 0.195193 Potassium + 0.450531 L-Leucine + 0.343161 L-Lysine + 0.153686 L-Methionine + 0.008675 Magnesium + 0.000223 5,10-Methylenetetrahydrofolate + 0.000691 Manganese + 0.0001 Menaquinol 8 + 0.001831 Nicotinamide adenine dinucleotide + 0.000447 Nicotinamide adenine dinucleotide phosphate + 0.185265 L-Phenylalanine + 0.221055 L-Proline + 0.000223 Pyridoxal 5'-phosphate + 0.000223 Riboflavin C17H20N4O6 + 0.215792 L-Serine + 0.004338 Sulfate + 0.000223 5,6,7,8-Tetrahydrofolate + 0.000223 Thiamine diphosphate + 0.253687 L-Threonine + 0.056843 L-Tryptophan + 0.137896 L-Tyrosine + 0.1 Undecaprenyl-diphospho-N-acetylmuramoyl-(N-acetylglucosamine)-L-ala-D-glu-meso-2,6-diaminopimeloyl-D-ala-D-ala + 0.144104 UTP + 0.423162 L-Valine + 0.000341 Zinc => 53.95 ADP + 53.95 H+ + 53.9457 Phosphate + 0.773903 Diphosphate